SRR9220096.asm1 (Gibbons-Lab/2021_microbiome_course_data): Oxidative Phosphorylation
Organism: an organism or community that the file does not name
29 reactions and 27 genes.
The model file names no subsystems; reactions are grouped by the subsystem or pathway that their identifiers have in BiGG, VMH, KEGG or MetaCyc, so a group may be only a fragment of its pathway.

reaction | equation | compartment | EC | gene rule | PMID
ATPS4rpp: ATP synthase (four protons for one ATP) (periplasm) | ADP [cytosol] + 4 H+ [periplasm] + Phosphate [cytosol] <-> ATP [cytosol] + H2O [cytosol] + 3 H+ [cytosol] | several | 3.6.3.14 | (k141_45_10 and k141_45_14 and k141_45_8) or (k141_45_10 and k141_45_14 and k141_45_9) or (k141_45_10 and k141_45_14 and k141_45_8 and k141_45_9) | -
CA2abc: Calcium transport via ABC system | ATP [cytosol] + Calcium [extracellular space] + H2O [cytosol] -> ADP [cytosol] + Calcium [cytosol] + H+ [cytosol] + Phosphate [cytosol] | several | 3.6.3.8 | k141_60_47 | -
FDH4pp: Formate dehydrogenase (quinone-8) (periplasm) | Formate [periplasm] + 2 H+ [cytosol] + Ubiquinone-8 [cytosol] -> CO2 [periplasm] + H+ [periplasm] + Ubiquinol-8 [cytosol] | several | - | k141_32_14 | -
FDH4pp_1: Formate dehydrogenase (quinone-8) (periplasm) | Formate [periplasm] + 2 H+ [cytosol] + Ubiquinone-8 [cytosol] -> CO2 [cytosol] + H+ [periplasm] + Ubiquinol-8 [cytosol] | several | 1.2.2.1 | k141_32_14 | -
HYD1pp: Hydrogenase (ubiquinone-8: 2 protons) (periplasm) | Hydrogen [cytosol] + 2 H+ [cytosol] + Ubiquinone-8 [cytosol] -> 2 H+ [periplasm] + Ubiquinol-8 [cytosol] | several | - | k141_32_18 and k141_32_20 and k141_32_24 and k141_32_25 and k141_32_26 | -
NADH16pp: NADH dehydrogenase (ubiquinone-8 & 3 protons) (periplasm) | 4 H+ [cytosol] + NADH [cytosol] + Ubiquinone-8 [cytosol] -> 3 H+ [periplasm] + NAD+ [cytosol] + Ubiquinol-8 [cytosol] | several | 1.6.5.3 | (k141_32_18 and k141_32_20 and k141_32_21 and k141_32_23) or (k141_32_18 and k141_32_20 and k141_32_23 and k141_32_25) | -
NADH5: NADH dehydrogenase (ubiquinone-8 ) | H+ + NADH + Ubiquinone-8 -> NAD+ + Ubiquinol-8 | cytosol | - | k141_32_18 and k141_72_124 and k141_72_127 | -
NADTRHD: NAD transhydrogenase | NAD+ + NADPH -> NADH + NADP+ | cytosol | 1.6.1.1, 1.6.1.2, 1.6.1.3 | k141_15_19 | -
PPK: Polyphosphate kinase | ATP + Phosphate -> ADP + Diphosphate | cytosol | - | k141_16_2 | -
PPK2: Polyphosphate kinase | ATP + Diphosphate -> ADP + Inorganic triphosphate | cytosol | - | k141_16_2 | -
SUCD4: Succinate dehyrdogenase | FADH2 + Ubiquinone-8 -> FAD + Ubiquinol-8 | cytosol | - | k141_0_28 or k141_72_72 | -
SUCDi: Succinate dehydrogenase (irreversible) | Ubiquinone-8 + Succinate -> Fumarate + Ubiquinol-8 | cytosol | - | k141_24_34 | -
TETDHpp3: Tetrathionate Dehydrogenase ubiquinone 8  periplasm | Ubiquinol-8 [cytosol] + Tetrathionate [periplasm] -> 2 H+ [periplasm] + Ubiquinone-8 [cytosol] + 2 Thiosulfate [periplasm] | several | - | - | -
TSULDHpp1: Thiosulfate Dehydrogenase menaquinone 8  periplasm | 2 H+ [periplasm] + Menaquinol 8 [cytosol] + Thiosulfate [periplasm] -> Hydrogen sulfide [periplasm] + 2 H+ [cytosol] + Menaquinone 8 [cytosol] + Sulfite [periplasm] | several | - | k141_32_14 | -
FDH5pp: Formate Dehydrogenase (menaquinone-8) (periplasm) | Formate [periplasm] + 2 H+ [cytosol] + Menaquinone 8 [cytosol] -> CO2 [periplasm] + H+ [periplasm] + Menaquinol 8 [cytosol] | several | - | k141_32_14 | -
CYTBD2pp: Cytochrome oxidase bd (menaquinol-8: 2 protons) (periplasm) | 2 H+ [cytosol] + Menaquinol 8 [cytosol] + 0.5 O2 [cytosol] -> H2O [cytosol] + 2 H+ [periplasm] + Menaquinone 8 [cytosol] | several | - | k141_72_17 and k141_7_21 | -
FDH5pp_1: Formate Dehydrogenase (menaquinone-8) (periplasm) | Formate [periplasm] + 2 H+ [cytosol] + Menaquinone 8 [cytosol] -> CO2 [cytosol] + H+ [periplasm] + Menaquinol 8 [cytosol] | several | 1.2.2.1 | k141_32_14 | -
DMSOR1pp: Dimethyl sulfoxide reductase (Menaquinol 8) (periplasm) | Dimethyl sulfoxide [periplasm] + Menaquinol 8 [cytosol] -> Dimethyl sulfide [periplasm] + H2O [periplasm] + Menaquinone 8 [cytosol] | several | - | k141_32_29 | -
NADH10: NADH dehydrogenase (menaquinone-8 & 0 protons) | H+ + Menaquinone 8 + NADH -> Menaquinol 8 + NAD+ | cytosol | - | (k141_32_18 and k141_32_20 and k141_32_25) or (k141_32_18 and k141_72_124 and k141_72_127) | -
TMAOR1pp: Trimethylamine N-oxide reductase (menaquinol 8) (periplasm) | H+ [periplasm] + Menaquinol 8 [cytosol] + Trimethylamine N-oxide [periplasm] -> H2O [periplasm] + Menaquinone 8 [cytosol] + Trimethylamine [periplasm] | several | - | k141_32_27 | -
NADH17pp: NADH dehydrogenase (menaquinone-8 & 3 protons) (periplasm) | 4 H+ [cytosol] + Menaquinone 8 [cytosol] + NADH [cytosol] -> 3 H+ [periplasm] + Menaquinol 8 [cytosol] + NAD+ [cytosol] | several | 1.6.5.3 | k141_32_18 and k141_32_20 and k141_32_21 and k141_32_23 | -
NADPHQR3: NADPH Quinone Reductase (Menaquinone-8) | H+ + Menaquinone 8 + NADPH -> Menaquinol 8 + NADP+ | cytosol | - | k141_1_30 and k141_32_27 | -
TSULDHpp2: Thiosulfate Dehydrogenase Demethylmenaquinol 8  periplasm | 2-Demethylmenaquinol 8 [cytosol] + 2 H+ [periplasm] + Thiosulfate [periplasm] -> 2-Demethylmenaquinone 8 [cytosol] + Hydrogen sulfide [periplasm] + 2 H+ [cytosol] + Sulfite [periplasm] | several | - | k141_32_14 | -
NADH18pp: NADH dehydrogenase (demethylmenaquinone-8 & 3 protons) (periplasm) | 2-Demethylmenaquinone 8 [cytosol] + 4 H+ [cytosol] + NADH [cytosol] -> 2-Demethylmenaquinol 8 [cytosol] + 3 H+ [periplasm] + NAD+ [cytosol] | several | 1.6.5.3 | k141_32_18 and k141_32_20 and k141_32_21 and k141_32_23 | -
DMSOR2pp: Dimethyl sulfoxide reductase (Demethylmenaquinol 8) (periplasm) | 2-Demethylmenaquinol 8 [cytosol] + Dimethyl sulfoxide [periplasm] -> 2-Demethylmenaquinone 8 [cytosol] + Dimethyl sulfide [periplasm] + H2O [periplasm] | several | - | k141_32_29 | -
NADH9: NADH dehydrogenase (demethylmenaquinone-8 & 0 protons) | 2-Demethylmenaquinone 8 + H+ + NADH -> 2-Demethylmenaquinol 8 + NAD+ | cytosol | - | (k141_32_18 and k141_32_20 and k141_32_25) or (k141_32_18 and k141_72_124 and k141_72_127) | -
TMAOR2pp: Trimethylamine N-oxide reductase (demethylmenaquinol 8) (periplasm) | 2-Demethylmenaquinol 8 [cytosol] + H+ [periplasm] + Trimethylamine N-oxide [periplasm] -> 2-Demethylmenaquinone 8 [cytosol] + H2O [periplasm] + Trimethylamine [periplasm] | several | - | k141_32_27 | -
TSULDHpp3: Thiosulfate Dehydrogenase ubiquinone 8  periplasm | 2 H+ [periplasm] + Ubiquinol-8 [cytosol] + Thiosulfate [periplasm] -> Hydrogen sulfide [periplasm] + 2 H+ [cytosol] + Ubiquinone-8 [cytosol] + Sulfite [periplasm] | several | - | k141_32_14 | -
TRDR: Thioredoxin reductase (NADPH) | H+ + NADPH + Oxidized thioredoxin -> NADP+ + Reduced thioredoxin | cytosol | 1.6.4.5, 1.8.1.9 | k141_2_51 or k141_72_77 or (k141_2_51 and k141_72_77) | -